SRR9222461.asm1 (Gibbons-Lab/2021_microbiome_course_data): Redox Metabolism
Organism: an organism or community that the file does not name
4 reactions and 4 genes.
The model file names no subsystems; reactions are grouped by the subsystem or pathway that their identifiers have in BiGG, VMH, KEGG or MetaCyc, so a group may be only a fragment of its pathway.

- Formaldehyde + H2O + Nicotinamide adenine dinucleotide => Formate + 2 H+ + Nicotinamide adenine dinucleotide - reduced in the cytosol. Aldehyde dehydrogenase  formaldehyde  NAD (EC 1.2.1.46), encoded by k141_154_19.
- Ethanolamine + Reduced FMN + O2 => Acetaldehyde + FMN C17H19N4O9P + Nitrite + 6 H+ in the cytosol. Nitronate Monooxygenase, encoded by k141_106_44.
- Carboxymycobactin T (R=8 carbon, final carbon is carboxyl group) [cytosol] + Iron (Fe3+) [extracellular space] => Iron(III) chelated carboxymycobactin T (R=8 carbon, final carbon is carboxyl group) [cytosol]. CMCBTFL, encoded by k141_106_33 and k141_91_85.
- Iron(III) chelated carboxymycobactin T (R=8 carbon, final carbon is carboxyl group) => Carboxymycobactin T (R=8 carbon, final carbon is carboxyl group) + Iron (Fe3+) + H+ in the cytosol. CMCBTFU, encoded by k141_106_33 and k141_91_85.

Genes: k141_154_19, k141_106_33, k141_91_85, k141_106_44